AGORA2 Escherichia coli KTE173: Primary amine metabolism
Organism: Escherichia coli KTE173
4 reactions and 5 genes.

reaction | equation | compartment | EC | gene rule | PMID
N-Methyl-2-oxoglutaramate methylamidohydrolase | H2O + N-Methyl-2-oxoglutaramate <-> 2-Oxoglutarate + methylammonium | cytosol | - | A133_RS00950 | -
Octopamine hydro-lyase (deaminating) | p-Hydroxyphenylethanolamine <-> (4-hydroxyphenyl)acetaldehyde + Ammonium | cytosol | - | A133_RS10715 or WP_001296250.1 | -
NADH:trimethylamine-N-oxide oxidoreductase, irreversible | FAD + H2O + trimethylamine -> FADH2 + H+ + Trimethylamine N-oxide | cytosol | - | A133_RS12695 or A133_RS16635 | -
NADH:trimethylamine-N-oxide oxidorductase, irreversible | 2 H+ + NADH + Trimethylamine N-oxide -> H2O + NAD+ + trimethylamine | cytosol | - | A133_RS16635 or A133_RS12695 | -

Genes: A133_RS12695, A133_RS16635, A133_RS00950, A133_RS10715, WP_001296250.1